Anthocyanin biosynthesis in Lacticaseibacillus paracasei subsp. paracasei Lpp74
Subsystem of Lactobacillus paracasei subsp. paracasei Lpp74 (Tjmoutinho/Lactobacillus), a genome-scale metabolic model of Lacticaseibacillus paracasei subsp. paracasei Lpp74. It holds 6 reactions and 1 gene.
The model file names no subsystems; reactions are grouped by the subsystem or pathway that their identifiers have in BiGG, VMH, KEGG or MetaCyc, so a group may be only a fragment of its pathway.

1. hydroxycinnamoyl-CoA:anthocyanidin 3,5-diglucoside 5-O-glucoside-6'''-O-hydroxycinnamoyltransferase, EC 2.3.1.153
   4-Coumaroyl-CoA + Pelargonin <=> CoA + Pelargonidin 3-O-beta-D-glucoside 5-O-(6-coumaroyl-beta-D-glucoside)  (cytosol)
   Genes: 1256199_._3_._peg_._762

2. hydroxycinnamoyl-CoA:anthocyanidin 3,5-diglucoside 5-O-glucoside-6'''-O-hydroxycinnamoyltransferase, EC 2.3.1.153
   Caffeoyl-CoA + Cyanin <=> CoA + Cyanidin 3-glucoside 5-caffeoylglucoside  (cytosol)
   Genes: 1256199_._3_._peg_._762

3. hydroxycinnamoyl-CoA:anthocyanidin 3,5-diglucoside 5-O-glucoside-6'''-O-hydroxycinnamoyltransferase, EC 2.3.1.153
   Caffeoyl-CoA + Delphin <=> CoA + Delphinidin 3-glucoside 5-caffoyl-glucoside  (cytosol)
   Genes: 1256199_._3_._peg_._762

4. hydroxycinnamoyl-CoA:anthocyanidin 3,5-diglucoside 5-O-glucoside-6'''-O-hydroxycinnamoyltransferase, EC 2.3.1.153
   4-Coumaroyl-CoA + Delphin <=> CoA + Delphinidin 3-O-beta-D-glucoside 5-O-(6-coumaroyl-beta-D-glucoside)  (cytosol)
   Genes: 1256199_._3_._peg_._762

5. hydroxycinnamoyl-CoA:anthocyanidin 3,5-diglucoside 5-O-glucoside-6'''-O-hydroxycinnamoyltransferase, EC 2.3.1.153
   Caffeoyl-CoA + Pelargonin <=> CoA + Pelargonidin 3-glucoside 5-caffeoylglucoside  (cytosol)
   Genes: 1256199_._3_._peg_._762

6. hydroxycinnamoyl-CoA:anthocyanidin 3,5-diglucoside 5-O-glucoside-6'''-O-hydroxycinnamoyltransferase, EC 2.3.1.153
   4-Coumaroyl-CoA + Cyanin <=> CoA + Cyanidin 3-O-beta-D-glucoside 5-O-(6-coumaroyl-beta-D-glucoside)  (cytosol)
   Genes: 1256199_._3_._peg_._762